One subsystem of NT5075 (franciscozorrilla/melanie_screen_GEMs), a genome-scale metabolic model of an organism or community that the file does not name: 15 reactions and 12 genes.
The model file names no subsystems; reactions are grouped by the subsystem or pathway that their identifiers have in BiGG, VMH, KEGG or MetaCyc, so a group may be only a fragment of its pathway.

1. Acetolactate synthase, EC 2.2.1.6
   H+ + 2 Pyruvate => (S)-2-Acetolactate + CO2  (cytosol)
   Genes: NC_012778_1_1294 or NC_012778_1_703 or (NC_012778_1_1294 and NC_012778_1_703)

2. Ketol-acid reductoisomerase (2,3-dihydroxy-3-methylbutanoate), EC 1.1.1.86
   (R)-2,3-Dihydroxy-3-methylbutanoate + Nicotinamide adenine dinucleotide phosphate <=> (S)-2-Acetolactate + H+ + Nicotinamide adenine dinucleotide phosphate - reduced  (cytosol)
   Genes: NC_012778_1_1293

3. Dihydroxy-acid dehydratase (2,3-dihydroxy-3-methylbutanoate), EC 4.2.1.9
   (R)-2,3-Dihydroxy-3-methylbutanoate => 3-Methyl-2-oxobutanoate + H2O  (cytosol)
   Genes: NC_012778_1_702 or NC_012780_1_183

4. 2-isopropylmalate synthase, EC 2.3.3.13
   3-Methyl-2-oxobutanoate + Acetyl-CoA + H2O => 3-Carboxy-3-hydroxy-4-methylpentanoate + Coenzyme A + H+  (cytosol)
   Genes: NC_012778_1_1150

5. 2-isopropylmalate hydratase, EC 4.2.1.33
   2-Isopropylmaleate + H2O <=> 3-Carboxy-3-hydroxy-4-methylpentanoate  (cytosol)
   Genes: NC_012778_1_1287 or NC_012778_1_1288 or (NC_012778_1_1286 and NC_012778_1_1287)

6. Valine transaminase, EC 2.6.1.6
   2-Oxoglutarate + L-Valine <=> 3-Methyl-2-oxobutanoate + L-Glutamate  (cytosol)
   Genes: NC_012778_1_1797

7. Isoleucine transaminase, EC 2.6.1.42
   2-Oxoglutarate + L-Isoleucine <=> (S)-3-Methyl-2-oxopentanoate + L-Glutamate  (cytosol)
   Genes: NC_012778_1_1797

8. Leucine transaminase, EC 2.6.1.67
   2-Oxoglutarate + L-Leucine <=> 4-Methyl-2-oxopentanoate + L-Glutamate  (cytosol)
   Genes: NC_012778_1_1797

9. 3-isopropylmalate dehydrogenase, EC 1.1.1.85
   3-Carboxy-2-hydroxy-4-methylpentanoate + Nicotinamide adenine dinucleotide => 3-Carboxy-4-methyl-2-oxopentanoate + H+ + Nicotinamide adenine dinucleotide - reduced  (cytosol)
   Genes: NC_012778_1_701

10. 2-Oxo-4-methyl-3-carboxypentanoate decarboxylation, EC 1.1.1.85
   3-Carboxy-4-methyl-2-oxopentanoate + H+ => 4-Methyl-2-oxopentanoate + CO2  (cytosol)
   Genes: NC_012778_1_701 (can also be spontaneous)

11. 3-isopropylmalate dehydratase, EC 4.2.1.33
   3-Carboxy-2-hydroxy-4-methylpentanoate <=> 2-Isopropylmaleate + H2O  (cytosol)
   Genes: NC_012778_1_1287 or NC_012778_1_1288 or (NC_012778_1_1286 and NC_012778_1_1287)

12. L-threonine deaminase, EC 4.3.1.19
   L-Threonine => 2-Oxobutanoate + Ammonium  (cytosol)
   Genes: NC_012778_1_983

13. 2-aceto-2-hydroxybutanoate synthase, EC 2.2.1.6
   2-Oxobutanoate + H+ + Pyruvate => (S)-2-Aceto-2-hydroxybutanoate + CO2  (cytosol)
   Genes: NC_012778_1_1294 or NC_012778_1_703 or (NC_012778_1_1294 and NC_012778_1_703)

14. Ketol-acid reductoisomerase (2-Acetolactate), EC 1.1.1.86
   (S)-2-Aceto-2-hydroxybutanoate + H+ + Nicotinamide adenine dinucleotide phosphate - reduced <=> (R)-2,3-Dihydroxy-3-methylpentanoate + Nicotinamide adenine dinucleotide phosphate  (cytosol)
   Genes: NC_012778_1_1293

15. Dihydroxy-acid dehydratase (2,3-dihydroxy-3-methylpentanoate), EC 4.2.1.9
   (R)-2,3-Dihydroxy-3-methylpentanoate => (S)-3-Methyl-2-oxopentanoate + H2O  (cytosol)
   Genes: NC_012778_1_702 or NC_012780_1_183

Subsystem: Valine, leucine, and isoleucine metabolism